SRR9205876.asm1 (Gibbons-Lab/2021_microbiome_course_data), a genome-scale metabolic model of an organism or community that the file does not name: subsystems with one or two reactions
The model file names no subsystems; reactions are grouped by the subsystem or pathway that their identifiers have in BiGG, VMH, KEGG or MetaCyc, so a group may be only a fragment of its pathway.

Alternate Carbon
- H+ + L-Lactaldehyde + Nicotinamide adenine dinucleotide phosphate - reduced <-> 1,3-Propanediol + Nicotinamide adenine dinucleotide phosphate in the cytosol. 1,3-propanediol dehydrogenase, encoded by k141_23_53.
- D-Mannose <-> D-Glucose in the cytosol. Manose epimerase, no gene assigned.

Pantothenate and CoA biosynthesis
- 2-Dehydropantoate <-> 3-Methyl-2-oxobutanoate + Formaldehyde in the cytosol. 2-dehydropantoate formaldehyde-lyase (3-methyl-2-oxobutanoate-forming) (EC 2.1.2.11, 4.1.2.12), encoded by k141_33_17.
- Beta-Alanine + ATP + (R)-Pantoate -> AMP + H+ + (R)-Pantothenate + Diphosphate in the cytosol. Pantoate---beta-alanine ligase (EC 6.3.2.1), encoded by k141_23_94.

Urea cycle and metabolism of amino groups
- 4-Aminobutanal + H2O + Nicotinamide adenine dinucleotide phosphate <-> 4-Aminobutanoate + 2 H+ + Nicotinamide adenine dinucleotide phosphate - reduced in the cytosol. 4-Aminobutyraldehyde:NAD+ oxidoreductase (EC 1.2.1.3), no gene assigned.

Transport of unknown mechanism
- 4-Aminobenzoate [cytosol] <-> 4-Aminobenzoate [extracellular space]. 4 Aminobenzoate mitochondrial transport via diffusion, no gene assigned.
- Isobutanol [cytosol] -> Isobutanol [extracellular space]. IBTOLt, no gene assigned.

PHB byosynthesis
- Acetoacetyl-CoA + H+ + Nicotinamide adenine dinucleotide phosphate - reduced <-> (R)-3-Hydroxybutyryl-CoA + Nicotinamide adenine dinucleotide phosphate in the cytosol. Acetoacetyl CoA reductase (EC 1.1.1.36), encoded by k141_37_57.

Aminosugars metabolism
- N-Acetyl-D-glucosamine 6-phosphate <-> N-Acetyl-D-glucosamine 1-phosphate in the cytosol. Phosphoacetylglucosamine mutase (EC 5.4.2.3), no gene assigned.

Alternate Carbon, Butanediol Metabolism
- R Acetoin + Coenzyme A + Nicotinamide adenine dinucleotide -> Acetaldehyde + Acetyl-CoA + H+ + Nicotinamide adenine dinucleotide - reduced in the cytosol. Acetoin dehydrogenase, encoded by k141_53_171.

Amino acid metabolism: Cysteine and Methionine metabolism
- O Acetyl L homoserine + Hydrogen sulfide -> Acetate + L-Homocysteine + H+ in the cytosol. O-aceytlhomoserine thiol lyase, encoded by k141_53_125.

IMP Biosynthesis
- 5-amino-1-(5-phospho-D-ribosyl)imidazole + CO2 <-> 5-amino-1-(5-phospho-D-ribosyl)imidazole-4-carboxylate + H+ in the cytosol. Phosphoribosylaminoimidazole carboxylase (EC 4.1.1.21), encoded by k141_27_21 or k141_27_22 or (k141_27_21 and k141_27_22).

Glycerolipid metabolism
- D-Glyceraldehyde + H+ + Nicotinamide adenine dinucleotide phosphate - reduced <-> Glycerol + Nicotinamide adenine dinucleotide phosphate in the cytosol. Alcohol dehydrogenase  glycerol  NADP (EC 1.1.1.2, 1.1.1.21, 1.1.1.372, 1.1.1.72), encoded by k141_27_87 or k141_34_143 or k141_34_27.

Ubiquinone Biosynthesis
- 2-Demethylmenaquinone 8 + S-Adenosyl-L-methionine + H+ -> S-Adenosyl-L-homocysteine + Menaquinol 8 in the cytosol. S-adenosylmethione:2-demthylmenaquinone methyltransferase (menaquinone 8), encoded by k141_14_81.

beta-Alanine metabolism
- L-Carnosine + H2O -> Beta-Alanine + L-Histidine in the cytosol. Nalpha-(beta-alanyl)-L-histidine hydrolase IR, encoded by k141_23_212 or k141_53_20 or k141_53_232.
- Beta-Alanine + Pyruvate <-> L-Alanine + Malonate semialdehyde in the cytosol. B alanine pyruvate aminotransferase (EC 2.6.1.18), no gene assigned.

Cofactor and Prosthetic Group Biosynthesis, Pantothenate and CoA Biosynthesis
- ATP + H+ + Pantetheine 4'-phosphate -> Dephospho-CoA + Diphosphate in the cytosol. ATP:pantetheine-4'-phosphate adenylyltransferase (EC 2.7.7.3), encoded by k141_47_573.

Sulfur metabolism
- Adenosine 5'-phosphosulfate + Reduced thioredoxin -> AMP + 2 H+ + Sulfite + Oxidized thioredoxin in the cytosol. Adenosine 5'-phosphosulfate reductase; (EC 1.8.4.10), encoded by k141_53_36.
- Methanethiol + 3 H2O + 3 Nicotinamide adenine dinucleotide phosphate <-> 4 H+ + Methanesulfonate + 3 Nicotinamide adenine dinucleotide phosphate - reduced in the cytosol. Metanesulfonate reductase  NADPH2 (EC 1.8.2.2), no gene assigned.

Urea cycle/amino group metabolism
- L-Arginine + H2O -> Ornithine + Urea in the cytosol. Arginase (EC 3.5.3.1), encoded by k141_27_181.

Nicotinate and nicotinamide metabolism
- L-Aspartate + Nicotinamide adenine dinucleotide -> 2 H+ + Iminoaspartate + Nicotinamide adenine dinucleotide - reduced in the cytosol. L-aspartate oxidase (EC 1.4.1.21), encoded by k141_47_375.
- L-Aspartate + Nicotinamide adenine dinucleotide phosphate -> 2 H+ + Iminoaspartate + Nicotinamide adenine dinucleotide phosphate - reduced in the cytosol. L-aspartate oxidase (EC 1.4.1.21), encoded by k141_47_375.

Cell Envelope Biosynthesis, Cellulose Metabolism
- Cellobiose + H2O -> 2 D-Glucose in the periplasm. Beta glucosidase  periplasmic, encoded by k141_47_255.

ROS Detoxification
- 2 Hydrogen peroxide -> 2 H2O + O2 in the cytosol. Catalase (EC 1.11.1.21, 1.11.1.6), encoded by k141_14_92 or k141_23_202.
- 2 H+ + 2 Superoxide anion -> Hydrogen peroxide + O2 in the cytosol. Superoxide dismutase (EC 1.15.1.1), encoded by k141_47_436.

Other Amino Acid Metabolism
- Choline + Nicotinamide adenine dinucleotide -> Betaine aldehyde + H+ + Nicotinamide adenine dinucleotide - reduced in the cytosol. Choline dehydrogenase (EC 1.1.1.1), encoded by k141_27_87 or k141_34_27.

Other function
- Choline + Flavin adenine dinucleotide oxidized -> Betaine aldehyde + Flavin adenine dinucleotide reduced in the cytosol. Choline dehydrogenase  FAD dependent (EC 1.1.99.1), encoded by k141_34_27.

Membrane bioenergetics
- 2 H+ [cytosol] + Menaquinol 7 [cytosol] + 0.5 O2 [cytosol] -> H2O [cytosol] + 2 H+ [extracellular space] + Menaquinone 7 [cytosol]. Menaquinol oxidase  71 protons, encoded by k141_27_145 or (k141_27_145 and k141_27_146).

Energy Metabolism
- Flavin adenine dinucleotide reduced + Menaquinone 8 -> Flavin adenine dinucleotide oxidized + Menaquinol 8 in the cytosol. Menaquinone:FAD oxidoreductase, encoded by k141_40_155 or (k141_40_155 and k141_40_156).
- Hydrogen [cytosol] + 2 H+ [cytosol] + Menaquinone 8 [cytosol] -> 2 H+ [extracellular space] + Menaquinol 8 [cytosol]. Hydrogenase (menaquinone8: 2 protons), encoded by k141_18_55.

Cholesterol metabolism
- Farnesyl diphosphate + Isopentenyl diphosphate -> Geranylgeranyl diphosphate + Diphosphate in the cytosol. Farnesyltranstransferase (EC 2.5.1.29), encoded by k141_10_15 or k141_21_60 or k141_47_117.

Glucan Metabolism
- Beta-1,3/1,4-glucan (Barley, n=4, Glc beta1->3,4 Glc) + 3 H2O -> 4 D-Glucose in the cytosol. Glucan hydrolysis by beta-1,4- and beta-1,3 glucosidase, encoded by k141_47_255 or k141_54_68.
- Beta-1,3/1,4-glucan (Barley, n=6, Glc beta1->3,4 Glc) + 5 H2O -> 6 D-Glucose in the cytosol. Glucan hydrolysis by beta-1,4- and beta-1,3 glucosidase, encoded by k141_47_255 or k141_54_68.

Putative Transporters
- 4-Aminobutanoate [cytosol] + L-Glutamate [extracellular space] <-> 4-Aminobutanoate [extracellular space] + L-Glutamate [cytosol]. 4-aminobutyrate/glutamate antiport, encoded by k141_47_487.

Glyoxylate Metabolism
- Glyoxylate + H+ + Nicotinamide adenine dinucleotide - reduced -> Glycolate + Nicotinamide adenine dinucleotide in the cytosol. Glycolate dehydrogenase (NAD) (EC 1.1.1.26, 1.1.1.29, 1.1.1.79), encoded by k141_40_55.

Photorespiration/Glyoxylate Degredation
- Glyoxylate + H+ + Nicotinamide adenine dinucleotide - reduced + Ammonium -> Glycine + H2O + Nicotinamide adenine dinucleotide in the cytosol. Gylcine dehydrogenase (deamidating), encoded by k141_53_228.

Glutathione metabolism
- 2 Reduced glutathione + Hydrogen peroxide -> Oxidized glutathione + 2 H2O in the cytosol. Glutathione peridoxase (EC 1.11.1.9), encoded by k141_47_121 or k141_53_152.

Teichoic acid biosynthesis
- All trans Hexaprenyl diphosphate + Isopentenyl diphosphate -> All-trans-Heptaprenyl diphosphate + Diphosphate in the cytosol. Trans-hexaprenyltranstransferase (EC 2.5.1.-), encoded by k141_21_60.

Sulfite metabolism
- Mercaptopyruvate + Sulfite -> Pyruvate + Thiosulfate in the cytosol. 3-Mercaptopyruvate:Cyanide Sulfurtransferase, no gene assigned.

Citrate cycle (TCA cycle)
- Isocitrate + Nicotinamide adenine dinucleotide <-> 2-Oxoglutarate + CO2 + Nicotinamide adenine dinucleotide - reduced in the cytosol. Isocitrate dehydrogenase (NAD) (EC 1.1.1.286, 1.1.1.41), encoded by k141_58_34.

Fatty acid elongation
- Acetyl-CoA + 20 H+ + 7 Malonyl CoA + 14 Nicotinamide adenine dinucleotide phosphate - reduced -> 7 CO2 + 8 Coenzyme A + 6 H2O + Hexadecanoate (n-C16:0) + 14 Nicotinamide adenine dinucleotide phosphate in the cytosol. B-ketoacyl synthetase (palmitate, n-C16:0) (EC 2.3.1.41, 2.3.1.85), encoded by (k141_11_54 and k141_47_497) or (k141_11_54 and k141_23_164 and k141_37_57) or (k141_11_54 and k141_14_79 and k141_23_164 and k141_37_57 and k141_47_497).

Laminarine Metabolism
- H2O + Laminaribiose -> 2 D-Glucose in the cytosol. Laminaribiase, encoded by k141_47_255 or k141_54_68.

Lysine metabolism
- L-Lysine <-> D-Lysine in the cytosol. Lysine racemase (EC 5.1.1.5, 5.1.1.9), encoded by k141_54_40.

Mannan Metabolism
- H2O + Mannotriose (beta-1,4) -> D-Mannose + Mannobiose (beta-1,4) in the cytosol. Mannase, encoded by k141_4_17.
- H2O + Mannobiose (beta-1,4) -> 2 D-Mannose in the cytosol. Mannase, encoded by k141_4_17.

Cofactor and Prosthetic Group Biosynthesis, Terpenoid backbone biosynthesis
- 2-C-methyl-D-erythritol 4-phosphate + CTP + H+ -> 4-(cytidine 5'-diphospho)-2-C-methyl-D-erythritol + Diphosphate in the cytosol. 2-C-methyl-D-erythritol 4-phosphate cytidylyltransferase, encoded by k141_23_101.

Inositol phosphate metabolism
- D-Glucose 6-phosphate -> 1D-myo-Inositol 1-phosphate in the cytosol. Myo Inositol 1 phosphate synthase (EC 5.5.1.4), no gene assigned.

Cofactor biosynthesis: Folate biosynthesis
- 2 H+ + 5,10-Methylenetetrahydrofolate + Nicotinamide adenine dinucleotide phosphate - reduced -> 5-Methyltetrahydrofolate + Nicotinamide adenine dinucleotide phosphate in the cytosol. 5, 10 methylenetetrahydrofolate reductase NADPH (EC 1.5.1.20), encoded by k141_47_659 or k141_47_660.

Other
- H+ + Ammonia <-> Ammonium in the cytosol. Ammomnium proton dissociation, spontaneous (no gene).

NO3 transport
- Nitrate [extracellular space] <-> Nitrate [cytosol]. Nitrate transport, extracellular, no gene assigned.

Biomass and maintenance functions
- ATP + H2O -> ADP + H+ + Phosphate in the cytosol. Nucleoside-triphosphatase (ATP) (EC 3.6.1.15, 3.6.1.3, 3.6.1.5, 3.6.1.8, 3.6.3.1, 3.6.3.10, 3.6.3.11, 3.6.3.12, 3.6.3.14, 3.6.3.15, 3.6.3.16, 3.6.3.17, 3.6.3.18, 3.6.3.19, 3.6.3.2, 3.6.3.20, 3.6.3.21, 3.6.3.22, 3.6.3.23, 3.6.3.24, 3.6.3.25, 3.6.3.26, 3.6.3.27, 3.6.3.28, 3.6.3.29, 3.6.3.3, 3.6.3.30, 3.6.3.31, 3.6.3.32, 3.6.3.33, 3.6.3.34, 3.6.3.35, 3.6.3.36, 3.6.3.37, 3.6.3.38, 3.6.3.39, 3.6.3.4, 3.6.3.40, 3.6.3.41, 3.6.3.42, 3.6.3.43, 3.6.3.44, 3.6.3.46, 3.6.3.47, 3.6.3.48, 3.6.3.49, 3.6.3.5, 3.6.3.50, 3.6.3.51, 3.6.3.52, 3.6.3.53, 3.6.3.54, 3.6.3.6, 3.6.3.7, 3.6.3.8, 3.6.3.9, 3.6.4.1, 3.6.4.10, 3.6.4.11, 3.6.4.12, 3.6.4.13, 3.6.4.2, 3.6.4.3, 3.6.4.4, 3.6.4.5, 3.6.4.6, 3.6.4.7, 3.6.4.8, 3.6.4.9), encoded by k141_40_209 or k141_47_144.
- ATP + H2O -> ADP + H+ + Phosphate in the cytosol. ATP maintenance requirement (EC 3.6.1.15, 3.6.1.3, 3.6.1.5), no gene assigned.

Nitrite metabolism
- Nitrate + Reduced thioredoxin -> H2O + Nitrite + Oxidized thioredoxin in the cytosol. NTRARz, encoded by k141_47_121.

Ubiquinone and other terpenoid-quinone biosynthesis
- All-trans-Heptaprenyl diphosphate + Isopentenyl diphosphate -> All-trans-Octaprenyl diphosphate + Diphosphate in the cytosol. R05611, no gene assigned.

Vitamin B6 metabolism
- 2-Oxoglutarate + Pyridoxamine 5'-phosphate -> D-Glutamate + Pyridoxal 5'-phosphate in the cytosol. P52O, no gene assigned.

Gluconeogenesis
- H+ + Lipoamide + Pyruvate -> S-Acetyldihydrolipoamide + CO2 in the cytosol. Pyruvate dehydrogenase (lipoamide) (EC 1.2.4.1), encoded by k141_53_171.
- S-Acetyldihydrolipoamide + Coenzyme A <-> Acetyl-CoA + Dihydrolipoamide in the cytosol. Pyruvate dehydrogenase (dihydrolipoamide) reversible (EC 2.3.1.12, 2.3.1.168), no gene assigned.

Aromatic Compounds Degradation, Phenylacetyl CoA Catabolom
- H2O + Phenethylamine + Pyrroloquinoline-quinone -> Ammonium + Phenylacetaldehyde + Reduced pyrroloquinoline-quinone in the periplasm. Phenethylamine pqq  oxidoreductase  deaminating, no gene assigned.

Vitamins and Cofactor Biosynthesis
- D-4'-Phosphopantothenate + CTP + L-Cysteine -> N-((R)-4-Phosphopantothenoyl)-L-cysteine + CDP + H+ + Phosphate in the cytosol. Phosphopantothenate-cysteine ligase (EC 6.3.2.5), encoded by k141_47_393.

CoA Biosynthesis
- D-4'-Phosphopantothenate + ATP + L-Cysteine -> N-((R)-4-Phosphopantothenoyl)-L-cysteine + AMP + H+ + Diphosphate in the cytosol. 4'-Phosphopantothenate:L-cysteine ligase (EC 6.3.2.5), encoded by k141_47_393.

Translation
- Alpha-D-Ribose 5-phosphate + Uracil -> H2O + Pseudouridine 5 phosphate in the cytosol. Pseudouridylate synthase, encoded by k141_47_16.

PEP-dependent transporter
- Phosphoenolpyruvate [cytosol] + D-Sorbitol [extracellular space] -> Pyruvate [cytosol] + D-Sorbitol 6-phosphate [cytosol]. D-sorbitol transport via PEP:Pyr PTS, encoded by k141_37_62.

Glycogen and sucrose metabolism
- D-Fructose 6-phosphate + UDPglucose -> H+ + Sucrose 6-phosphate + UDP in the cytosol. Sucrose phosphate synthase (EC 2.4.1.14), encoded by k141_47_149.

Thiamine metabolism
- ATP + Thiamin -> AMP + H+ + Thiamine diphosphate in the cytosol. Thiamine diphosphokinase (EC 2.7.6.2), no gene assigned.

Tryptophan metabolism
- 2-Oxoglutarate + L-Tryptophan <-> L-Glutamate + Indolepyruvate in the cytosol. Tryptophan transaminase (EC 2.6.1.27), encoded by k141_27_157 or k141_40_30.

Aminosugar metabolism
- H2O + UDP-N-acetyl-D-glucosamine <-> N-Acetyl-D-mannosamine + H+ + UDP in the cytosol. UDP-N-acetyl-D-glucosamine 2-epimerase (Hydrolysis) (EC 3.2.1.183, 5.1.3.14, 5.1.3.7), encoded by k141_14_12 or k141_47_51.
- UDP-N-acetyl-D-glucosamine <-> UDP-N-acetyl-D-galactosamine in the cytosol. UDP-N-acetylglucosamine 4-epimerase (EC 5.1.3.2, 5.1.3.7), encoded by k141_34_170 or k141_47_51.

Peptidoglycan Metabolism
- Undecaprenyl-diphospho-N-acetylmuramoyl-L-alanyl-gamma-D-glutamyl-L-lysyl-D-alanyl-D-alanine + UDP-N-acetyl-D-glucosamine -> H+ + Undecaprenyl-diphospho-N-acetylmuramoyl-(N-acetylglucosamine)-L-alanyl-gamma-D-glutamyl-L-lysyl-D-alanyl-D-alanine + UDP in the cytosol. UDP-N-acetylglucosamine-N-acetylmuramyl-(pentapeptide)pyrophosphoryl-undecaprenol N-acetylglucosamine transferase (EC 2.4.1.227), encoded by k141_21_41.